a_aceti (swaldherr/dfba-microbedesign-leuven2023): genome-scale metabolic model of Acetobacter aceti
File a_aceti.sbml in the GitHub repository swaldherr/dfba-microbedesign-leuven2023.
kbase_compartment_data_c0: {'pH': 7, 'potential': 0, 'compartmentIndex': '0'}
kbase_compartment_data_e0: {'pH': 7, 'potential': 0, 'compartmentIndex': '0'}

The model has 1253 reactions, 1197 metabolites and 1684 genes. Metabolites by compartment: cytosol 1083, extracellular 114.
The model file names no subsystems; reactions are grouped by the subsystem or pathway that their identifiers have in BiGG, VMH, KEGG or MetaCyc, so a group may be only a fragment of its pathway.

Subsystems (reactions, genes):
- Reactions with no subsystem: 333, 442
- Transport: 128, 294
- Exchange and demand reactions: 117, 0
- Purine metabolism: 58, 88
- Pyrimidine metabolism: 47, 72
- Fatty acid biosynthesis: 31, 34
- Cysteine and methionine metabolism: 27, 58
- Glycine, serine and threonine metabolism: 26, 92
- Porphyrin and chlorophyll metabolism: 26, 52
- Arginine and proline metabolism: 23, 58
- Phenylalanine, tyrosine and tryptophan biosynthesis: 20, 35
- Lipopolysaccharide biosynthesis: 18, 28
- Glycolysis / Gluconeogenesis: 17, 54
- Pentose phosphate pathway: 16, 38
- Alanine, aspartate and glutamate metabolism: 15, 46
- Folate biosynthesis: 14, 20
- Pantothenate and CoA biosynthesis: 13, 18
- Terpenoid backbone biosynthesis: 13, 12
- Ubiquinone and other terpenoid-quinone biosynthesis: 13, 24
- Nicotinate and nicotinamide metabolism: 12, 28
- Valine, leucine and isoleucine biosynthesis: 12, 20
- Lysine biosynthesis: 12, 20
- Pyruvate metabolism: 10, 22
- Citrate cycle (TCA cycle): 10, 21
- Histidine metabolism: 10, 28
- Riboflavin metabolism: 9, 10
- Thiamine metabolism: 9, 16
- Glyoxylate and dicarboxylate metabolism: 9, 18
- Amino sugar and nucleotide sugar metabolism: 9, 16
- Valine, leucine and isoleucine degradation: 8, 10
- Propanoate metabolism: 7, 18
- Fatty acid elongation: 7, 4
- One carbon pool by folate: 7, 14
- biotin biosynthesis I: 7, 24
- Glutathione metabolism: 6, 22
- Peptidoglycan biosynthesis: 6, 10
- Streptomycin biosynthesis: 6, 20
- Vitamin B6 metabolism: 6, 12
- Phenylalanine metabolism: 6, 32
- Pentose and glucuronate interconversions: 5, 12
- Methane metabolism: 5, 8
- Tyrosine metabolism: 5, 8
- Tryptophan metabolism: 4, 2
- Glycerophospholipid metabolism: 4, 12
- Nitrogen metabolism: 4, 6
- Sulfur metabolism: 4, 12
- Starch and sucrose metabolism: 4, 8
- Galactose metabolism: 4, 10
- Biotin metabolism: 4, 8
- Glycerolipid metabolism: 4, 22
- Benzoate degradation: 3, 10
- Carotenoid biosynthesis: 3, 6
- beta-Alanine metabolism: 3, 12
- superpathway of chorismate metabolism: 3, 2
- D-Glutamine and D-glutamate metabolism: 3, 6
- Fructose and mannose metabolism: 3, 6
- 6-hydroxymethyl-dihydropterin diphosphate biosynthesis II (Methanocaldococcus): 3, 0
- ubiquinol-8 biosynthesis (eukaryotic): 3, 0
- glycine biosynthesis II: 3, 0
- Caprolactam degradation: 2, 4
- glycerol-3-phosphate to cytochrome bo oxidase electron transfer: 2, 2
- Inositol phosphate metabolism: 2, 6
- Fatty Acid Degradation: 2, 4
- Carbon fixation in photosynthetic organisms: 2, 6
- Lysine degradation: 2, 2
- Lipid A-core biosynthesis (E. coli K-12): 2, 4
- ATP biosynthesis: 2, 12
- adenosylcobalamin biosynthesis II (aerobic): 2, 2
- D-Alanine metabolism: 2, 6
- aerobic respiration I (cytochrome c): 2, 17
- thiazole biosynthesis II (aerobic bacteria): 2, 4
- Biosynthesis of siderophore group nonribosomal peptides: 1, 4
- superpathway of (Kdo)2-lipid A biosynthesis: 1, 2
- (aminomethyl)phosphonate degradation: 1, 2
- poly(ribitol phosphate) wall teichoic acid biosynthesis I (B. subtilis): 1, 2
- Aminobenzoate degradation: 1, 4
- Cyanoamino acid metabolism: 1, 8
- L-lysine biosynthesis I: 1, 4
- glycerol degradation I: 1, 2
- superpathway of phospholipid biosynthesis I (bacteria): 1, 4
- L-idonate degradation: 1, 2
- superoxide radicals degradation: 1, 2
- TCA cycle VII (acetate-producers): 1, 2
- Aminoacyl-tRNA biosynthesis: 1, 2
- rubber biosynthesis: 1, 2
- formaldehyde oxidation II (glutathione-dependent): 1, 2
- heterolactic fermentation: 1, 2
- acetoin degradation: 1, 4
- enterobacterial common antigen biosynthesis: 1, 2
- pyruvate to cytochrome bo oxidase electron transfer: 1, 2
- Carbon fixation pathways in prokaryotes: 1, 9
- trehalose biosynthesis I: 1, 2
- arsenic detoxification (mammals): 1, 2
- superpathway of histidine, purine, and pyrimidine biosynthesis: 1, 2
- 9-decynoate biosynthesis: 1, 4
- pyruvate fermentation to ethanol II: 1, 2
- pentose phosphate pathway (oxidative branch) I: 1, 2
- thiamine diphosphate biosynthesis I (E. coli): 1, 4
- molybdenum cofactor biosynthesis: 1, 2
- biotin biosynthesis II: 1, 2
- pyruvate fermentation to acetate and lactate I: 1, 8
- L-lysine degradation VII: 1, 0
- pyridoxal 5'-phosphate biosynthesis II: 1, 0

Biomass reaction GramNegativeBiomass: 0.00280458 CoA + 0.00280458 ACP + 0.00280458 NAD + 0.00280458 NADP + 0.00280458 K+ + 0.00280458 Mg + 0.00280458 fe3 + 0.00280458 Ca2+ + 0.00280458 Cl- + 0.00280458 Co2+ + 0.00280458 Cu2+ + 0.00280458 FAD + 0.00280458 Fe2+ + 0.00280458 Mn2+ + 0.00280458 Sulfate + 0.00280458 Zn2+ + 0.00280458 Pyridoxal phosphate + 0.00280458 Riboflavin + 0.00280458 S-Adenosyl-L-methionine + 0.00280458 10-Formyltetrahydrofolate + 0.00280458 Tetrahydrofolate + 0.00280458 5-Methyltetrahydrofolate + 0.00280458 GSH + 0.00280458 Heme + 0.00280458 Siroheme + 0.00280458 Spermidine + 0.00280458 Putrescine + 0.00280458 TPP + 0.00280458 Ubiquinone-8 + 0.00280458 2-Demethylmenaquinone 8 + 0.00280458 Menaquinone 8 + 0.00280458 Calomide + 0.00280458 BIOT + 0.00280458 UDP-N-acetylglucosamine + 0.00280458 FMN + 0.0311018 Stearoylcardiolipin (B. subtilis) + 0.0311018 Phosphatidylglycerol dioctadecanoyl + 0.0311018 phosphatidylethanolamine dioctadecanoyl + 0.0250024 core oligosaccharide lipid A + 0.0250024 Bactoprenyl diphosphate + 0.0250024 Peptidoglycan polymer (n subunits) + 0.218776 L-Glutamate + 35.5467 H2O + 0.509142 Glycine + 0.427324 L-Alanine + 0.285031 L-Lysine + 0.200544 L-Aspartate + 0.246345 L-Arginine + 0.218776 L-Glutamine + 0.1792 L-Serine + 0.127619 L-Methionine + 0.0471346 L-Tryptophan + 0.154299 L-Phenylalanine + 0.120504 L-Tyrosine + 0.0760378 L-Cysteine + 0.374853 L-Leucine + 0.0791505 L-Histidine + 0.184092 L-Proline + 0.200544 L-Asparagine + 0.351731 L-Valine + 0.210772 L-Threonine + 0.241453 L-Isoleucine + 0.00800788 dATP + 0.00800788 dGTP + 0.00800788 dCTP + 0.00800788 TTP + 40.1101 ATP + 0.135368 GTP + 0.0840795 CTP + 0.0908058 UTP + Protein biosynthesis + DNA replication + RNA transcription => 0.00280458 apo-ACP + 39.9972 Phosphate + 0.00280458 Dimethylbenzimidazole + 0.00280458 Cobinamide + 0.0250024 Peptidoglycan polymer (n-1 subunits) + 0.452429 PPi + 40 ADP + 40 H+ + Biomass